Carbon fixation in photosynthetic organisms - Tardiphaga sp. vice154
KEGG pathway tarv00710
Organism: Tardiphaga sp. vice154 (Prokaryotes > Bacteria > Alphaproteobacteria > Tardiphaga)
Projected from a reference pathway through KEGG orthologs, so not all of it need apply to this organism.
Only part of this genome's gene assignments is listed here.
Class: Metabolism > Energy metabolism

## Reductive pentose phosphate cycle (Calvin cycle) (module M00165, partly present)
Step 1: CO2 + D-Ribulose 1,5-bisphosphate => 3-Phospho-D-glycerate. Reaction R00024.
Step 2: 3-Phospho-D-glycerate => 3-Phospho-D-glyceroyl phosphate. Reaction R01512.
Step 3: 3-Phospho-D-glyceroyl phosphate => D-Glyceraldehyde 3-phosphate. D-Glyceraldehyde 3-phosphate + Orthophosphate + NAD+ <=> 3-Phospho-D-glyceroyl phosphate + NADH + H+ (R01061, EC 1.2.1.12). Catalysed by glyceraldehyde 3-phosphate dehydrogenase (phosphorylating): gap (FIU28_21450).
Step 4: D-Glyceraldehyde 3-phosphate => Glycerone phosphate. Reaction R01015.
Step 5: D-Glyceraldehyde 3-phosphate + Glycerone phosphate => D-Fructose 1,6-bisphosphate. D-Fructose 1,6-bisphosphate <=> Glycerone phosphate + D-Glyceraldehyde 3-phosphate (R01068, EC 4.1.2.13). Catalysed by fructose-bisphosphate aldolase, class I: FIU28_21480.
Step 6: D-Fructose 1,6-bisphosphate => D-Fructose 6-phosphate. D-Fructose 1,6-bisphosphate + H2O <=> D-Fructose 6-phosphate + Orthophosphate (R00762, EC 3.1.3.11). Catalysed by fructose-1,6-bisphosphatase II / sedoheptulose-1,7-bisphosphatase: glpX (FIU28_13940).
Step 7: D-Fructose 6-phosphate + D-Glyceraldehyde 3-phosphate <=> D-Erythrose 4-phosphate + D-Xylulose 5-phosphate (R01067, EC 2.2.1.1). Catalysed by transketolase: tkt (FIU28_21445).
Step 8: D-Erythrose 4-phosphate + Glycerone phosphate => Sedoheptulose 1,7-bisphosphate. Sedoheptulose 1,7-bisphosphate <=> Glycerone phosphate + D-Erythrose 4-phosphate (R01829, EC 4.1.2.13). Catalysed by fructose-bisphosphate aldolase, class I: FIU28_21480.
Step 9: From the product of step 7: D-Erythrose 4-phosphate + D-Fructose 6-phosphate => Sedoheptulose 7-phosphate + D-Glyceraldehyde 3-phosphate. Reaction R08575.
Step 10: From the product of step 8: Sedoheptulose 1,7-bisphosphate => Sedoheptulose 7-phosphate. Sedoheptulose 1,7-bisphosphate + H2O <=> Sedoheptulose 7-phosphate + Orthophosphate (R01845, EC 3.1.3.11, 3.1.3.37). Catalysed by fructose-1,6-bisphosphatase II / sedoheptulose-1,7-bisphosphatase: glpX.
Step 11: Sedoheptulose 7-phosphate + D-Glyceraldehyde 3-phosphate <=> D-Ribose 5-phosphate + D-Xylulose 5-phosphate (R01641, EC 2.2.1.1). Catalysed by transketolase: tkt.
Step 12: D-Ribose 5-phosphate <=> D-Ribulose 5-phosphate (R01056, EC 5.3.1.6). Catalysed by ribose 5-phosphate isomerase A: rpiA (FIU28_11500).
Step 13: From the product of step 11: D-Xylulose 5-phosphate => D-Ribulose 5-phosphate. Reaction R01529.
Step 14: D-Ribulose 5-phosphate => D-Ribulose 1,5-bisphosphate. Reaction R01523.

## Further reactions
  Oxaloacetate => (S)-Malate. (S)-Malate + NAD+ <=> Oxaloacetate + NADH + H+ (R00342, EC 1.1.1.37). Catalysed by malate dehydrogenase: mdh (FIU28_01910).
